A KEGG organism pathway
Organism: Flavobacterium sp. CFS9 (Prokaryotes > Bacteria > Bacteroidota > Flavobacterium)
Derived from the reference map by orthology, which does not show that the pathway is active here.
Only part of this genome's gene assignments is listed here.

Reactions:
- beta-Alanine => Pantothenate. ATP + (R)-Pantoate + beta-Alanine <=> AMP + Diphosphate + Pantothenate (R02473, EC 6.3.2.1). Catalysed by pantoate--beta-alanine ligase: panC (CFS9_14350).
- 3-Aminopropanal => beta-Alanine. 3-Aminopropanal + NAD+ + H2O <=> beta-Alanine + NADH + H+ (R00904, EC 1.2.1.3). Catalysed by aldehyde dehydrogenase (NAD+): CFS9_02090.
- 4-Aminobutyraldehyde => 4-Aminobutanoate. 4-Aminobutyraldehyde + NAD+ + H2O <=> 4-Aminobutanoate + NADH + H+ (R02549, EC 1.2.1.3). Catalysed by aldehyde dehydrogenase (NAD+): CFS9_02090.

Name of this pathway: beta-Alanine metabolism - Flavobacterium sp. CFS9
KEGG pathway flq00410
Class: Metabolism > Metabolism of other amino acids
